One subsystem of modelKMX_Hemoglobin (edkerk/pcSecYeastSpecies), a genome-scale metabolic model of an organism or community that the file does not name: 21465 reactions and 269 genes (part 21 of 97).
The model file names no subsystems; reactions are grouped by the subsystem or pathway that their identifiers have in BiGG, VMH, KEGG or MetaCyc, so a group may be only a fragment of its pathway.

3207. diffusion: nitrate [e]<=>[c]
   nitrate [cytoplasm] => nitrate [extracellular]
   Genes: KLMA_20691

3208. diffusion: nitrate [e]<=>[c]
   nitrate [extracellular] => nitrate [cytoplasm]
   Genes: KLMA_20691

3209. diffusion: nitrate [e]<=>[c]
   nitrate [cytoplasm] => nitrate [extracellular]
   Genes: KLMA_60323

3210. diffusion: nitrate [e]<=>[c]
   nitrate [extracellular] => nitrate [cytoplasm]
   Genes: KLMA_60323

3211. diffusion: nitrate [e]<=>[c]
   nitrate [cytoplasm] => nitrate [extracellular]
   Genes: KLMA_20459

3212. diffusion: nitrate [e]<=>[c]
   nitrate [extracellular] => nitrate [cytoplasm]
   Genes: KLMA_20459

3213. diffusion: nitrate [e]<=>[c]
   nitrate [cytoplasm] => nitrate [extracellular]
   Genes: KLMA_80367

3214. diffusion: nitrate [e]<=>[c]
   nitrate [extracellular] => nitrate [cytoplasm]
   Genes: KLMA_80367

3215. diffusion: nitrate [e]<=>[c]
   nitrate [cytoplasm] => nitrate [extracellular]
   Genes: KLMA_50592

3216. diffusion: nitrate [e]<=>[c]
   nitrate [extracellular] => nitrate [cytoplasm]
   Genes: KLMA_50592

3217. diffusion: nitrate [e]<=>[c]
   nitrate [cytoplasm] => nitrate [extracellular]
   Genes: KLMA_10712

3218. diffusion: nitrate [e]<=>[c]
   nitrate [extracellular] => nitrate [cytoplasm]
   Genes: KLMA_10712

3219. diffusion: nitrate [e]<=>[c]
   nitrate [cytoplasm] => nitrate [extracellular]
   Genes: KLMA_50274

3220. diffusion: nitrate [e]<=>[c]
   nitrate [extracellular] => nitrate [cytoplasm]
   Genes: KLMA_50274

3221. diffusion: NMN[e]=>[c]
   NMN [extracellular] => NMN [cytoplasm]

3222. diffusion: octanoate[e]<=>[c]
   octanoate [extracellular] <=> octanoate [cytoplasm]

3223. active diffusion: octanoate [c]=>[m]
   H2O [mitochondrion] + ATP [mitochondrion] + octanoate [cytoplasm] => H+ [mitochondrion] + ADP [mitochondrion] + phosphate [mitochondrion] + octanoate [mitochondrion]
   Genes: KLMA_10257

3224. active diffusion: octanoate [m]=>[c]
   H2O [mitochondrion] + ATP [mitochondrion] + octanoate [mitochondrion] => H+ [mitochondrion] + ADP [mitochondrion] + phosphate [mitochondrion] + octanoate [cytoplasm]
   Genes: KLMA_80322

3225. active diffusion: octanoate [c]=>[m]
   H2O [mitochondrion] + ATP [mitochondrion] + octanoate [cytoplasm] => H+ [mitochondrion] + ADP [mitochondrion] + phosphate [mitochondrion] + octanoate [mitochondrion]
   Genes: KLMA_70251

3226. active diffusion: octanoate [m]=>[c]
   H2O [mitochondrion] + ATP [mitochondrion] + octanoate [mitochondrion] => H+ [mitochondrion] + ADP [mitochondrion] + phosphate [mitochondrion] + octanoate [cytoplasm]
   Genes: KLMA_10811

3227. active diffusion: octanoate [c]=>[m]
   H2O [mitochondrion] + ATP [mitochondrion] + octanoate [cytoplasm] => H+ [mitochondrion] + ADP [mitochondrion] + phosphate [mitochondrion] + octanoate [mitochondrion]
   Genes: KLMA_40573

3228. active diffusion: octanoate [m]=>[c]
   H2O [mitochondrion] + ATP [mitochondrion] + octanoate [mitochondrion] => H+ [mitochondrion] + ADP [mitochondrion] + phosphate [mitochondrion] + octanoate [cytoplasm]
   Genes: KLMA_20093

3229. diffusion: octanoate [c]=>[m]
   octanoate [cytoplasm] => octanoate [mitochondrion]
   Genes: KLMA_60104

3230. active diffusion: octanoate [m]=>[c]
   H2O [mitochondrion] + ATP [mitochondrion] + octanoate [mitochondrion] => H+ [mitochondrion] + ADP [mitochondrion] + phosphate [mitochondrion] + octanoate [cytoplasm]
   Genes: KLMA_50087

3231. diffusion: octanoate [m]<=>[c]
   octanoate [cytoplasm] => octanoate [mitochondrion]
   Genes: KLMA_50482

3232. active diffusion: octanoate [m]=>[c]
   H2O [mitochondrion] + ATP [mitochondrion] + octanoate [mitochondrion] => H+ [mitochondrion] + ADP [mitochondrion] + phosphate [mitochondrion] + octanoate [cytoplasm]
   Genes: KLMA_10353

3233. active diffusion: octanoate [m]=>[c]
   H2O [mitochondrion] + ATP [mitochondrion] + octanoate [mitochondrion] => H+ [mitochondrion] + ADP [mitochondrion] + phosphate [mitochondrion] + octanoate [cytoplasm]
   Genes: KLMA_60294

3234. active diffusion: octanoate [m]=>[c]
   H2O [mitochondrion] + ATP [mitochondrion] + octanoate [mitochondrion] => H+ [mitochondrion] + ADP [mitochondrion] + phosphate [mitochondrion] + octanoate [cytoplasm]
   Genes: KLMA_50195

3235. active diffusion: octanoate [m]=>[c]
   H2O [mitochondrion] + ATP [mitochondrion] + octanoate [mitochondrion] => H+ [mitochondrion] + ADP [mitochondrion] + phosphate [mitochondrion] + octanoate [cytoplasm]
   Genes: KLMA_20731

3236. active diffusion: octanoate [m]=>[c]
   H2O [mitochondrion] + ATP [mitochondrion] + octanoate [mitochondrion] => H+ [mitochondrion] + ADP [mitochondrion] + phosphate [mitochondrion] + octanoate [cytoplasm]
   Genes: KLMA_70202

3237. active diffusion: octanoate [m]=>[c]
   H2O [mitochondrion] + ATP [mitochondrion] + octanoate [mitochondrion] => H+ [mitochondrion] + ADP [mitochondrion] + phosphate [mitochondrion] + octanoate [cytoplasm]
   Genes: KLMA_40309

3238. active diffusion: octanoate [m]=>[c]
   H2O [mitochondrion] + ATP [mitochondrion] + octanoate [mitochondrion] => H+ [mitochondrion] + ADP [mitochondrion] + phosphate [mitochondrion] + octanoate [cytoplasm]
   Genes: KLMA_40459

3239. active diffusion: octanoate [m]=>[c]
   H2O [mitochondrion] + ATP [mitochondrion] + octanoate [mitochondrion] => H+ [mitochondrion] + ADP [mitochondrion] + phosphate [mitochondrion] + octanoate [cytoplasm]
   Genes: KLMA_30456

3240. active diffusion: octanoate [m]=>[c]
   H2O [mitochondrion] + ATP [mitochondrion] + octanoate [mitochondrion] => H+ [mitochondrion] + ADP [mitochondrion] + phosphate [mitochondrion] + octanoate [cytoplasm]
   Genes: KLMA_40511

3241. active diffusion: octanoate [m]=>[c]
   H2O [mitochondrion] + ATP [mitochondrion] + octanoate [mitochondrion] => H+ [mitochondrion] + ADP [mitochondrion] + phosphate [mitochondrion] + octanoate [cytoplasm]
   Genes: KLMA_60198

3242. active diffusion: octanoate [m]=>[c]
   H2O [mitochondrion] + ATP [mitochondrion] + octanoate [mitochondrion] => H+ [mitochondrion] + ADP [mitochondrion] + phosphate [mitochondrion] + octanoate [cytoplasm]
   Genes: KLMA_70295

3243. active diffusion: octanoate [m]=>[c]
   H2O [mitochondrion] + ATP [mitochondrion] + octanoate [mitochondrion] => H+ [mitochondrion] + ADP [mitochondrion] + phosphate [mitochondrion] + octanoate [cytoplasm]
   Genes: KLMA_20626

3244. active diffusion: octanoate [m]=>[c]
   H2O [mitochondrion] + ATP [mitochondrion] + octanoate [mitochondrion] => H+ [mitochondrion] + ADP [mitochondrion] + phosphate [mitochondrion] + octanoate [cytoplasm]
   Genes: KLMA_80337

3245. active diffusion: octanoate [m]=>[c]
   H2O [mitochondrion] + ATP [mitochondrion] + octanoate [mitochondrion] => H+ [mitochondrion] + ADP [mitochondrion] + phosphate [mitochondrion] + octanoate [cytoplasm]
   Genes: KLMA_50550

3246. active diffusion: octanoate [m]=>[c]
   H2O [mitochondrion] + ATP [mitochondrion] + octanoate [mitochondrion] => H+ [mitochondrion] + ADP [mitochondrion] + phosphate [mitochondrion] + octanoate [cytoplasm]
   Genes: KLMA_20424

3247. diffusion: octanoate [m]<=>[c]
   octanoate [mitochondrion] => octanoate [cytoplasm]
   Genes: KLMA_50482

3248. diffusion: octanoate [m]=>[c]
   octanoate [mitochondrion] => octanoate [cytoplasm]
   Genes: KLMA_20433

3249. diffusion: oxygen [c]<=>[m]
   oxygen [cytoplasm] <=> oxygen [mitochondrion]

3250. diffusion: oxygen [e]<=>[c]
   oxygen [extracellular] <=> oxygen [cytoplasm]

3251. diffusion: phenylacetaldehyde[c]<=>[e]
   phenylacetaldehyde [cytoplasm] <=> phenylacetaldehyde [extracellular]

3252. diffusion: phosphate [e]<=>[c]
   phosphate [cytoplasm] => phosphate [extracellular]
   Genes: KLMA_20691

3253. diffusion: phosphate [e]<=>[c]
   phosphate [extracellular] => phosphate [cytoplasm]
   Genes: KLMA_20691

3254. diffusion: phosphate [e]<=>[c]
   phosphate [cytoplasm] => phosphate [extracellular]
   Genes: KLMA_20459

3255. diffusion: phosphate [e]<=>[c]
   phosphate [extracellular] => phosphate [cytoplasm]
   Genes: KLMA_20459

3256. diffusion: phosphate [e]<=>[c]
   phosphate [cytoplasm] => phosphate [extracellular]
   Genes: KLMA_80367

3257. diffusion: phosphate [e]<=>[c]
   phosphate [extracellular] => phosphate [cytoplasm]
   Genes: KLMA_80367

3258. diffusion: phosphate [e]<=>[c]
   phosphate [cytoplasm] => phosphate [extracellular]
   Genes: KLMA_50592

3259. diffusion: phosphate [e]<=>[c]
   phosphate [extracellular] => phosphate [cytoplasm]
   Genes: KLMA_50592

3260. diffusion: phosphate [e]<=>[c]
   phosphate [cytoplasm] => phosphate [extracellular]
   Genes: KLMA_10712

3261. diffusion: phosphate [e]<=>[c]
   phosphate [extracellular] => phosphate [cytoplasm]
   Genes: KLMA_10712

3262. diffusion: phosphate [e]<=>[c]
   phosphate [cytoplasm] => phosphate [extracellular]
   Genes: KLMA_50274

3263. diffusion: phosphate [e]<=>[c]
   phosphate [extracellular] => phosphate [cytoplasm]
   Genes: KLMA_50274

3264. diffusion: phosphate [e]=>[c]
   phosphate [extracellular] => phosphate [cytoplasm]
   Genes: KLMA_40337

3265. diffusion: phosphatidate [m]<=>[c]
   phosphatidate [mitochondrion] <=> phosphatidate [cytoplasm]

3266. diffusion: phosphatidyl-L-serine [c]<=>[m]
   phosphatidyl-L-serine [cytoplasm] <=> phosphatidyl-L-serine [mitochondrion]

3267. diffusion: phosphatidylethanolamine [m]<=>[c]
   phosphatidylethanolamine [mitochondrion] <=> phosphatidylethanolamine [cytoplasm]

3268. transport phosphatidylethanolamine[c]to[er]
   phosphatidylethanolamine[endoplasmic reticulum] <=> phosphatidylethanolamine [cytoplasm]

3269. diffusion: protein asparagine [c]<=>[r]
   protein asparagine [cytoplasm] <=> protein asparagine[endoplasmic reticulum]

3270. diffusion: riboflavin [e]=>[c]
   riboflavin [extracellular] => riboflavin [cytoplasm]
   Genes: KLMA_60256

3271. diffusion: riboflavin [e]=>[c]
   riboflavin [extracellular] => riboflavin [cytoplasm]
   Genes: KLMA_10295

3272. diffusion: riboflavin [e]=>[c]
   riboflavin [extracellular] => riboflavin [cytoplasm]
   Genes: KLMA_30310

3273. diffusion: riboflavin [e]=>[c]
   riboflavin [extracellular] => riboflavin [cytoplasm]
   Genes: KLMA_70459

3274. diffusion: riboflavin [e]=>[c]
   riboflavin [extracellular] => riboflavin [cytoplasm]
   Genes: KLMA_80179

3275. diffusion: riboflavin [e]=>[c]
   riboflavin [extracellular] => riboflavin [cytoplasm]
   Genes: KLMA_20326

3276. diffusion: S-adenosyl-L-methionine [m]=>[c]
   S-adenosyl-L-methionine [mitochondrion] => S-adenosyl-L-methionine [cytoplasm]
   Genes: KLMA_30208

3277. diffusion: sulphite[c]=>[e]
   sulphite [cytoplasm] => sulphite [extracellular]
   Genes: KLMA_10788

3278. diffusion: taurine[c]<=>[e]
   taurine [cytoplasm] <=> taurine [extracellular]

3279. diffusion: TDP [m]=>[c]
   TDP [mitochondrion] => TDP [cytoplasm]
   Genes: KLMA_30208

3280. diffusion: thymidine[e]=>[c]
   thymidine [extracellular] => thymidine [cytoplasm]

3281. diffusion: xanthosine[e]=>[c]
   xanthosine [extracellular] => xanthosine [cytoplasm]

3282. SAM transporting into nucleus
   NADPH [cytoplasm] => NADPH [nucleus]

3283. SAM transporting from nucleus
   NADPH [nucleus] => NADPH [cytoplasm]

3284. GTP transporting into nucleus
   GTP [cytoplasm] => GTP [nucleus]

3285. GTP transporting from nucleus
   GTP [nucleus] => GTP [cytoplasm]

3286. GTP transporting into er
   GTP [cytoplasm] => GTP [endoplasmic reticulum]

3287. GTP transporting from er
   GTP [endoplasmic reticulum] => GTP [cytoplasm]

3288. GTP transporting into g
   GTP [cytoplasm] => GTP[Golgi] [Golgi]

3289. GTP transporting from g
   GTP[Golgi] [Golgi] => GTP [cytoplasm]

3290. diphosphate transporting into nucleus
   diphosphate [cytoplasm] => diphosphate [nucleus]

3291. diphosphate transporting from nucleus
   diphosphate [nucleus] => diphosphate [cytoplasm]

3292. phosphate transporting into nucleus
   phosphate [cytoplasm] => phosphate [nucleus]

3293. phosphate transporting from nucleus
   phosphate [nucleus] => phosphate [cytoplasm]

3294. GDP transporting into mitochondrion
   GDP [cytoplasm] => GDP [mitochondrion]

3295. GDP transporting into er
   GDP [cytoplasm] => GDP [endoplasmic reticulum]

3296. GDP transporting from er
   GDP [endoplasmic reticulum] => GDP [cytoplasm]

3297. GDP transporting into g
   GDP [cytoplasm] => GDP[Golgi] [Golgi]

3298. GDP transporting from g
   GDP[Golgi] [Golgi] => GDP [cytoplasm]

3299. CMP transporting into mitochondrion
   CMP [cytoplasm] => CMP [mitochondrion]

3300. ADP transporting into mitochondrion
   ADP [cytoplasm] => ADP [mitochondrion]

3301. prenyl diphosphate transporting into mitochondrion
   prenyl diphosphate [cytoplasm] => prenyl diphosphate [mitochondrion]

3302. M5-DLO FLippase
   Mannose(5)GlucoseNAc(2)-PP-dolichol [cytoplasm] <=> Mannose(5)GlucoseNAc(2)-PP-dolichol [endoplasmic reticulum]

3303. GPD FLippase
   dolichyl beta-D-glucosyl phosphate [cytoplasm] => dolichyl beta-D-glucosyl phosphate[endoplasmic reticulum]

3304. Dolichyldiphosphatase
   Dolichyl diphosphate [endoplasmic reticulum] => dolichyl phosphate[endoplasmic reticulum] + phosphate [endoplasmic reticulum]

3305. phospate transport
   phosphate [endoplasmic reticulum] <=> phosphate [cytoplasm]

3306. fadH2 transport
   FADH2 [cytoplasm] => FADH2 [endoplasmic reticulum]

3307. fad transport
   FAD [endoplasmic reticulum] => FAD [cytoplasm]

3308. transport_h2o2 from c to er
   hydrogen peroxide [endoplasmic reticulum] <=> hydrogen peroxide [cytoplasm]

3309. GPI-anchor assembly
   6-(alpha-D-glucosaminyl)-1-phosphatidyl-1D-myo-inositol [cytoplasm] => 6-(alpha-D-glucosaminyl)-1-phosphatidyl-1D-myo-inositol [endoplasmic reticulum]

3310. acylation of GPI inositol at 2 position, GPI-anchor assembly, step 3
   6-(alpha-D-glucosaminyl)-1-phosphatidyl-1D-myo-inositol [endoplasmic reticulum] + palmitoyl-CoA [endoplasmic reticulum] => coenzyme A[endoplasmic reticulum] + 6-(alpha-D-glucosaminyl)-O-acyl-1-phosphatidyl-1D-myo-inositol [endoplasmic reticulum]

3311. GPI-anchor assembly, step 5
   dolichyl D-mannosyl phosphate [endoplasmic reticulum] + 6-(alpha-D-glucosaminyl)-O-acyl-1-phosphatidyl-1D-myo-inositol [endoplasmic reticulum] => dolichyl phosphate[endoplasmic reticulum] + 6-O-(alpha-D-mannosyl-(1-4)-alpha-D-glucosaminyl)-O-acyl-1-phosphatidyl-1D-myo-inositol [endoplasmic reticulum]

3312. GPI-anchor assembly, step 6
   6-O-(alpha-D-mannosyl-(1-4)-alpha-D-glucosaminyl)-O-acyl-1-phosphatidyl-1D-myo-inositol [endoplasmic reticulum] + phosphatidylethanolamine [endoplasmic reticulum membrane] => 1,2-diacyl-sn-glycerol [endoplasmic reticulum membrane] + 6-O-{2-O-((2-aminoethyl)phosphoryl)-alpha-D-mannosyl-(1-4)-alpha-D-glucosaminyl}-O-acyl-1-phosphatidyl-1D-myo-inositol [endoplasmic reticulum]

3313. GPI-anchor assembly, step 7
   dolichyl D-mannosyl phosphate [endoplasmic reticulum] + 6-O-{2-O-((2-aminoethyl)phosphoryl)-alpha-D-mannosyl-(1-4)-alpha-D-glucosaminyl}-O-acyl-1-phosphatidyl-1D-myo-inositol [endoplasmic reticulum] => dolichyl phosphate[endoplasmic reticulum] + 6-O-{alpha-D-mannosyl-(1-6)-2-O-((2-aminoethyl)phosphoryl)-alpha-D-mannosyl-(1-4)-alpha-D-glucosaminyl}-O-acyl-1-phosphatidyl-1D-myo-inositol [endoplasmic reticulum]

3314. GPI-anchor assembly, step 8
   dolichyl D-mannosyl phosphate [endoplasmic reticulum] + 6-O-{alpha-D-mannosyl-(1-6)-2-O-((2-aminoethyl)phosphoryl)-alpha-D-mannosyl-(1-4)-alpha-D-glucosaminyl}-O-acyl-1-phosphatidyl-1D-myo-inositol [endoplasmic reticulum] => dolichyl phosphate[endoplasmic reticulum] + 6-O-{alpha-D-mannosyl-(1-2)-alpha-D-mannosyl-(1-6)-2-O-((2-aminoethyl)phosphoryl)-alpha-D-mannosyl-(1-4)-alpha-D-glucosaminyl}-O-acyl-1-phosphatidyl-1D-myo-inositol [endoplasmic reticulum]

3315. GPI-anchor assembly, step 9
   dolichyl D-mannosyl phosphate [endoplasmic reticulum] + 6-O-{alpha-D-mannosyl-(1-2)-alpha-D-mannosyl-(1-6)-2-O-((2-aminoethyl)phosphoryl)-alpha-D-mannosyl-(1-4)-alpha-D-glucosaminyl}-O-acyl-1-phosphatidyl-1D-myo-inositol [endoplasmic reticulum] => dolichyl phosphate[endoplasmic reticulum] + 6-O-alpha-D-mannosyl-(1-2)-{alpha-D-mannosyl-(1-2)-alpha-D-mannosyl-(1-6)-2-O-((2-aminoethyl)phosphoryl)-alpha-D-mannosyl-(1-4)-alpha-D-glucosaminyl}-O-acyl-1-phosphatidyl-1D-myo-inositol [endoplasmic reticulum]

3316. GPI-anchor assembly, step 10
   phosphatidylethanolamine [endoplasmic reticulum membrane] + 6-O-alpha-D-mannosyl-(1-2)-{alpha-D-mannosyl-(1-2)-alpha-D-mannosyl-(1-6)-2-O-((2-aminoethyl)phosphoryl)-alpha-D-mannosyl-(1-4)-alpha-D-glucosaminyl}-O-acyl-1-phosphatidyl-1D-myo-inositol [endoplasmic reticulum] => 1,2-diacyl-sn-glycerol [endoplasmic reticulum membrane] + 6-O-alpha-D-mannosyl-(1-2)-{alpha-D-mannosyl-2-O-((2-aminoethyl)phosphoryl)-(1-2)-alpha-D-mannosyl-(1-6)-2-O-((2-aminoethyl)phosphoryl)-alpha-D-mannosyl-(1-4)-alpha-D-glucosaminyl}-O-acyl-1-phosphatidyl-1D-myo-inositol [endoplasmic reticulum]

3317. GPI-anchor assembly, step 11
   phosphatidylethanolamine [endoplasmic reticulum membrane] + 6-O-alpha-D-mannosyl-(1-2)-{alpha-D-mannosyl-2-O-((2-aminoethyl)phosphoryl)-(1-2)-alpha-D-mannosyl-(1-6)-2-O-((2-aminoethyl)phosphoryl)-alpha-D-mannosyl-(1-4)-alpha-D-glucosaminyl}-O-acyl-1-phosphatidyl-1D-myo-inositol [endoplasmic reticulum] => 1,2-diacyl-sn-glycerol [endoplasmic reticulum membrane] + 6-O-2-O-((2-aminoethyl)phosphoryl)-alpha-D-mannosyl-(1-2)-{alpha-D-mannosyl-2-O-((2-aminoethyl)phosphoryl)-(1-2)-alpha-D-mannosyl-(1-6)-2-O-((2-aminoethyl)phosphoryl)-alpha-D-mannosyl-(1-4)-alpha-D-glucosaminyl}-O-acyl-1-phosphatidyl-1D-myo-inositol [endoplasmic reticulum]

3318. KLMA_10005_GPI_the luminal part of the protein is attached to a GPI anchor via a phosphoethanolaminethe luminal part of the protein is attached to a GPI anchor via a phosphoethanolamine_GPIR_complex
   6-O-2-O-((2-aminoethyl)phosphoryl)-alpha-D-mannosyl-(1-2)-{alpha-D-mannosyl-2-O-((2-aminoethyl)phosphoryl)-(1-2)-alpha-D-mannosyl-(1-6)-2-O-((2-aminoethyl)phosphoryl)-alpha-D-mannosyl-(1-4)-alpha-D-glucosaminyl}-O-acyl-1-phosphatidyl-1D-myo-inositol [endoplasmic reticulum] + KLMA_10005 [endoplasmic reticulum] => H2O[endoplasmic reticulum] + KLMA_10005_GPI_G1 [endoplasmic reticulum]

3319. KLMA_10005_GPI_removes the acyl chain from the inositol_Bst1p
   KLMA_10005_GPI_G1 [endoplasmic reticulum] => palmitate [endoplasmic reticulum membrane] + KLMA_10005_GPI_G2 [endoplasmic reticulum]

3320. palmitate transporting[c] [erm]
   palmitate [cytoplasm] <=> palmitate [endoplasmic reticulum membrane]

3321. KLMA 40391 M9 cycle accumulation sec acc kar2p complex
   90 H2O[endoplasmic reticulum] + 90 ATP [endoplasmic reticulum] + KLMA_40391_M9_misf2 [endoplasmic reticulum] => 90 H+[endoplasmic reticulum] + 90 phosphate [endoplasmic reticulum] + 90 ADP [endoplasmic reticulum] + KLMA_40391_M9_misfolding_acc [endoplasmic reticulum]

3322. KLMA 40417 ERAD misfold sec Kar2p complex
   21 H2O[endoplasmic reticulum] + 21 ATP [endoplasmic reticulum] + KLMA_40417 [endoplasmic reticulum] => 21 H+[endoplasmic reticulum] + 21 phosphate [endoplasmic reticulum] + 21 ADP [endoplasmic reticulum] + KLMA_40417_misf [endoplasmic reticulum]

3323. KLMA 40417 cycle accumulation sec acc kar2p complex
   210 H2O[endoplasmic reticulum] + 210 ATP [endoplasmic reticulum] + KLMA_40417_misf2 [endoplasmic reticulum] => 210 H+[endoplasmic reticulum] + 210 phosphate [endoplasmic reticulum] + 210 ADP [endoplasmic reticulum] + KLMA_40417_misfolding_acc [endoplasmic reticulum]

3324. KLMA_40417_COPII_TransM_ERGL1B_sec_Sec12p_Sar1p_Sec23p_Sec24p_Bet1p_Bos1p_complex Pre budding complex forming for soluble proteins
   H2O[endoplasmic reticulum] + GTP [endoplasmic reticulum] + KLMA_40417 [endoplasmic reticulum] => H+[endoplasmic reticulum] + GDP [endoplasmic reticulum] + phosphate [endoplasmic reticulum] + KLMA_40417_COP_coated [endoplasmic reticulum]

3325. KLMA_40417_COPII_common_ERGLA_Sec12p_Sar1p_Sec23p_Sec24p_Erv29p COPII formation
   KLMA_40417_COP_coated [endoplasmic reticulum] => KLMA 40417 COP coated [cytoplasm]

3326. KLMA_40417_COPII_common_ERGLA_Ypt1p_Uso1p_bug1p_Bet3p_Bet5p_Trs20p_Trs23p_Trs31p_Trs33p COPII fusion
   H2O [cytoplasm] + GTP [cytoplasm] + KLMA 40417 COP coated [cytoplasm] => H+ [cytoplasm] + phosphate [cytoplasm] + GDP [cytoplasm] + KLMA_40417[Golgi] [Golgi]

3327. KLMA 40419 ERAD misfold sec Kar2p complex
   8 H2O[endoplasmic reticulum] + 8 ATP [endoplasmic reticulum] + KLMA_40419 [endoplasmic reticulum] => 8 H+[endoplasmic reticulum] + 8 phosphate [endoplasmic reticulum] + 8 ADP [endoplasmic reticulum] + KLMA_40419_misf [endoplasmic reticulum]

3328. KLMA 40419 cycle accumulation sec acc kar2p complex
   80 H2O[endoplasmic reticulum] + 80 ATP [endoplasmic reticulum] + KLMA_40419_misf2 [endoplasmic reticulum] => 80 H+[endoplasmic reticulum] + 80 phosphate [endoplasmic reticulum] + 80 ADP [endoplasmic reticulum] + KLMA_40419_misfolding_acc [endoplasmic reticulum]

3329. KLMA_40419_COPII_TransM_ERGL1B_sec_Sec12p_Sar1p_Sec23p_Sec24p_Bet1p_Bos1p_complex Pre budding complex forming for soluble proteins
   H2O[endoplasmic reticulum] + GTP [endoplasmic reticulum] + KLMA_40419 [endoplasmic reticulum] => H+[endoplasmic reticulum] + GDP [endoplasmic reticulum] + phosphate [endoplasmic reticulum] + KLMA_40419_COP_coated [endoplasmic reticulum]

3330. KLMA_40419_COPII_common_ERGLA_Sec12p_Sar1p_Sec23p_Sec24p_Erv29p COPII formation
   KLMA_40419_COP_coated [endoplasmic reticulum] => KLMA 40419 COP coated [cytoplasm]

3331. KLMA_40419_COPII_common_ERGLA_Ypt1p_Uso1p_bug1p_Bet3p_Bet5p_Trs20p_Trs23p_Trs31p_Trs33p COPII fusion
   H2O [cytoplasm] + GTP [cytoplasm] + KLMA 40419 COP coated [cytoplasm] => H+ [cytoplasm] + phosphate [cytoplasm] + GDP [cytoplasm] + KLMA_40419[Golgi] [Golgi]

3332. KLMA_40436_OG_M1_ERNG_FLI_NG_Cwh41p_complex ER Glycan trimming I
   H2O[endoplasmic reticulum] + KLMA_40436_OG_M1_G3M9 [endoplasmic reticulum] => D-glucose[endoplasmic reticulum] + KLMA_40436_OG_M1_G2M9 [endoplasmic reticulum]

3333. KLMA_40436_OG_M1_ERNG_FLII_NG_Rot2p_complex ER Glycan trimming II
   H2O[endoplasmic reticulum] + KLMA_40436_OG_M1_G2M9 [endoplasmic reticulum] => D-glucose[endoplasmic reticulum] + KLMA_40436_OG_M1_G1M9 [endoplasmic reticulum]

3334. KLMA_40436_OG_M1_ERNG_FLIII_NG_Rot2p_complex ER Glycan trimming III
   H2O[endoplasmic reticulum] + KLMA_40436_OG_M1_G1M9 [endoplasmic reticulum] => D-glucose[endoplasmic reticulum] + KLMA_40436_OG_M1_M9 [endoplasmic reticulum]

3335. KLMA_40436_OG_M1_ERNG_FLIV_NG_Mns1p_complex ER demanosylation I
   H2O[endoplasmic reticulum] + KLMA_40436_OG_M1_M9 [endoplasmic reticulum] => D-mannose [endoplasmic reticulum] + KLMA_40436_OG_M1_M8 [endoplasmic reticulum]

3336. KLMA_40436_OG_M1_M8_COPII_TransM_ERGL1B_sec_Sec12p_Sar1p_Sec23p_Sec24p_Bet1p_Bos1p_complex Pre budding complex forming for soluble proteins
   H2O[endoplasmic reticulum] + GTP [endoplasmic reticulum] + KLMA_40436_OG_M1_M8 [endoplasmic reticulum] => H+[endoplasmic reticulum] + GDP [endoplasmic reticulum] + phosphate [endoplasmic reticulum] + KLMA_40436_OG_M1_M8_COP_coated [endoplasmic reticulum]

3337. KLMA_40436_OG_M1_M8_COPII_common_ERGLA_Sec12p_Sar1p_Sec23p_Sec24p_Erv29p COPII formation
   KLMA_40436_OG_M1_M8_COP_coated [endoplasmic reticulum] => KLMA 40436 OG M1 M8 COP coated [cytoplasm]

3338. KLMA_40436_OG_M1_M8_COPII_common_ERGLA_Ypt1p_Uso1p_bug1p_Bet3p_Bet5p_Trs20p_Trs23p_Trs31p_Trs33p COPII fusion
   H2O [cytoplasm] + GTP [cytoplasm] + KLMA 40436 OG M1 M8 COP coated [cytoplasm] => H+ [cytoplasm] + phosphate [cytoplasm] + GDP [cytoplasm] + KLMA 40436 OG M1 M8[Golgi] [Golgi]

3339. KLMA 40436 OG M1 M9 ERAD misfold sec Kar2p complex
   11 H2O[endoplasmic reticulum] + 11 ATP [endoplasmic reticulum] + KLMA_40436_OG_M1_M9 [endoplasmic reticulum] => 11 H+[endoplasmic reticulum] + 11 phosphate [endoplasmic reticulum] + 11 ADP [endoplasmic reticulum] + KLMA_40436_OG_M1_M9_misf [endoplasmic reticulum]

3340. KLMA_40436_OG_M1_M9_ER demanosylation_s_ERAD3A_sec_Mns1p_complex
   H2O[endoplasmic reticulum] + KLMA_40436_OG_M1_M9_misf_G1 [endoplasmic reticulum] => D-mannose [endoplasmic reticulum] + KLMA_40436_OG_M1_M9_misf_G2 [endoplasmic reticulum]

3341. KLMA_40436_OG_M1_M9_ERNG_FL_NG_Htm1p_Pdi1P complex ER demanosylation
   H2O[endoplasmic reticulum] + KLMA_40436_OG_M1_M9_misf_G2 [endoplasmic reticulum] => D-mannose [endoplasmic reticulum] + KLMA_40436_OG_M1_M9_misf_G3 [endoplasmic reticulum]

3342. KLMA 40436 OG M1 M9 cycle accumulation sec acc kar2p complex
   110 H2O[endoplasmic reticulum] + 110 ATP [endoplasmic reticulum] + KLMA_40436_OG_M1_M9_misf2 [endoplasmic reticulum] => 110 H+[endoplasmic reticulum] + 110 phosphate [endoplasmic reticulum] + 110 ADP [endoplasmic reticulum] + KLMA_40436_OG_M1_M9_misfolding_acc [endoplasmic reticulum]

3343. KLMA_40445_ERNG_FLI_NG_Cwh41p_complex ER Glycan trimming I
   6 H2O[endoplasmic reticulum] + KLMA_40445_G3M9 [endoplasmic reticulum] => 6 D-glucose[endoplasmic reticulum] + KLMA_40445_G2M9 [endoplasmic reticulum]

3344. KLMA_40445_ERNG_FLII_NG_Rot2p_complex ER Glycan trimming II
   6 H2O[endoplasmic reticulum] + KLMA_40445_G2M9 [endoplasmic reticulum] => 6 D-glucose[endoplasmic reticulum] + KLMA_40445_G1M9 [endoplasmic reticulum]

3345. KLMA_40445_ERNG_FLIII_NG_Rot2p_complex ER Glycan trimming III
   6 H2O[endoplasmic reticulum] + KLMA_40445_G1M9 [endoplasmic reticulum] => 6 D-glucose[endoplasmic reticulum] + KLMA_40445_M9 [endoplasmic reticulum]

3346. KLMA_40445_ERNG_FLIV_NG_Mns1p_complex ER demanosylation I
   6 H2O[endoplasmic reticulum] + KLMA_40445_M9 [endoplasmic reticulum] => 6 D-mannose [endoplasmic reticulum] + KLMA_40445_M8 [endoplasmic reticulum]

3347. KLMA_40445_M8_COPII_TransM_ERGL1B_sec_Sec12p_Sar1p_Sec23p_Sec24p_Bet1p_Bos1p_complex Pre budding complex forming for soluble proteins
   H2O[endoplasmic reticulum] + GTP [endoplasmic reticulum] + KLMA_40445_M8 [endoplasmic reticulum] => H+[endoplasmic reticulum] + GDP [endoplasmic reticulum] + phosphate [endoplasmic reticulum] + KLMA_40445_M8_COP_coated [endoplasmic reticulum]

3348. KLMA_40445_M8_COPII_common_ERGLA_Sec12p_Sar1p_Sec23p_Sec24p_Erv29p COPII formation
   KLMA_40445_M8_COP_coated [endoplasmic reticulum] => KLMA 40445 M8 COP coated [cytoplasm]

3349. KLMA_40445_M8_COPII_common_ERGLA_Ypt1p_Uso1p_bug1p_Bet3p_Bet5p_Trs20p_Trs23p_Trs31p_Trs33p COPII fusion
   H2O [cytoplasm] + GTP [cytoplasm] + KLMA 40445 M8 COP coated [cytoplasm] => H+ [cytoplasm] + phosphate [cytoplasm] + GDP [cytoplasm] + KLMA 40445 M8[Golgi] [Golgi]

3350. KLMA 40445 M9 ERAD misfold sec Kar2p complex
   27 H2O[endoplasmic reticulum] + 27 ATP [endoplasmic reticulum] + KLMA_40445_M9 [endoplasmic reticulum] => 27 H+[endoplasmic reticulum] + 27 phosphate [endoplasmic reticulum] + 27 ADP [endoplasmic reticulum] + KLMA_40445_M9_misf [endoplasmic reticulum]

3351. KLMA_40445_M9_ER demanosylation_s_ERAD3A_sec_Mns1p_complex
   6 H2O[endoplasmic reticulum] + KLMA_40445_M9_misf_G1 [endoplasmic reticulum] => 6 D-mannose [endoplasmic reticulum] + KLMA_40445_M9_misf_G2 [endoplasmic reticulum]

3352. KLMA_40445_M9_ERNG_FL_NG_Htm1p_Pdi1P complex ER demanosylation
   6 H2O[endoplasmic reticulum] + KLMA_40445_M9_misf_G2 [endoplasmic reticulum] => 6 D-mannose [endoplasmic reticulum] + KLMA_40445_M9_misf_G3 [endoplasmic reticulum]

3353. KLMA 40445 M9 cycle accumulation sec acc kar2p complex
   270 H2O[endoplasmic reticulum] + 270 ATP [endoplasmic reticulum] + KLMA_40445_M9_misf2 [endoplasmic reticulum] => 270 H+[endoplasmic reticulum] + 270 phosphate [endoplasmic reticulum] + 270 ADP [endoplasmic reticulum] + KLMA_40445_M9_misfolding_acc [endoplasmic reticulum]

3354. KLMA 40459 ERAD misfold sec Kar2p complex
   5 H2O[endoplasmic reticulum] + 5 ATP [endoplasmic reticulum] + KLMA_40459 [endoplasmic reticulum] => 5 H+[endoplasmic reticulum] + 5 phosphate [endoplasmic reticulum] + 5 ADP [endoplasmic reticulum] + KLMA_40459_misf [endoplasmic reticulum]

3355. KLMA 40459 cycle accumulation sec acc kar2p complex
   50 H2O[endoplasmic reticulum] + 50 ATP [endoplasmic reticulum] + KLMA_40459_misf2 [endoplasmic reticulum] => 50 H+[endoplasmic reticulum] + 50 phosphate [endoplasmic reticulum] + 50 ADP [endoplasmic reticulum] + KLMA_40459_misfolding_acc [endoplasmic reticulum]

3356. KLMA_40459_COPII_TransM_ERGL1B_sec_Sec12p_Sar1p_Sec23p_Sec24p_Bet1p_Bos1p_complex Pre budding complex forming for soluble proteins
   H2O[endoplasmic reticulum] + GTP [endoplasmic reticulum] + KLMA_40459 [endoplasmic reticulum] => H+[endoplasmic reticulum] + GDP [endoplasmic reticulum] + phosphate [endoplasmic reticulum] + KLMA_40459_COP_coated [endoplasmic reticulum]

3357. KLMA_40459_COPII_common_ERGLA_Sec12p_Sar1p_Sec23p_Sec24p_Erv29p COPII formation
   KLMA_40459_COP_coated [endoplasmic reticulum] => KLMA 40459 COP coated [cytoplasm]

3358. KLMA_40459_COPII_common_ERGLA_Ypt1p_Uso1p_bug1p_Bet3p_Bet5p_Trs20p_Trs23p_Trs31p_Trs33p COPII fusion
   H2O [cytoplasm] + GTP [cytoplasm] + KLMA 40459 COP coated [cytoplasm] => H+ [cytoplasm] + phosphate [cytoplasm] + GDP [cytoplasm] + KLMA_40459[Golgi] [Golgi]

3359. KLMA 40467 ERAD misfold sec Kar2p complex
   2 H2O[endoplasmic reticulum] + 2 ATP [endoplasmic reticulum] + KLMA_40467 [endoplasmic reticulum] => 2 H+[endoplasmic reticulum] + 2 phosphate [endoplasmic reticulum] + 2 ADP [endoplasmic reticulum] + KLMA_40467_misf [endoplasmic reticulum]

3360. KLMA 40467 cycle accumulation sec acc kar2p complex
   20 H2O[endoplasmic reticulum] + 20 ATP [endoplasmic reticulum] + KLMA_40467_misf2 [endoplasmic reticulum] => 20 H+[endoplasmic reticulum] + 20 phosphate [endoplasmic reticulum] + 20 ADP [endoplasmic reticulum] + KLMA_40467_misfolding_acc [endoplasmic reticulum]

3361. KLMA_40467_COPII_TransM_ERGL1B_sec_Sec12p_Sar1p_Sec23p_Sec24p_Bet1p_Bos1p_complex Pre budding complex forming for soluble proteins
   H2O[endoplasmic reticulum] + GTP [endoplasmic reticulum] + KLMA_40467 [endoplasmic reticulum] => H+[endoplasmic reticulum] + GDP [endoplasmic reticulum] + phosphate [endoplasmic reticulum] + KLMA_40467_COP_coated [endoplasmic reticulum]

3362. KLMA_40467_COPII_common_ERGLA_Sec12p_Sar1p_Sec23p_Sec24p_Erv29p COPII formation
   KLMA_40467_COP_coated [endoplasmic reticulum] => KLMA 40467 COP coated [cytoplasm]

3363. KLMA_40467_COPII_common_ERGLA_Ypt1p_Uso1p_bug1p_Bet3p_Bet5p_Trs20p_Trs23p_Trs31p_Trs33p COPII fusion
   H2O [cytoplasm] + GTP [cytoplasm] + KLMA 40467 COP coated [cytoplasm] => H+ [cytoplasm] + phosphate [cytoplasm] + GDP [cytoplasm] + KLMA_40467[Golgi] [Golgi]

3364. KLMA 40468 ERAD misfold sec Kar2p complex
   2 H2O[endoplasmic reticulum] + 2 ATP [endoplasmic reticulum] + KLMA_40468 [endoplasmic reticulum] => 2 H+[endoplasmic reticulum] + 2 phosphate [endoplasmic reticulum] + 2 ADP [endoplasmic reticulum] + KLMA_40468_misf [endoplasmic reticulum]

3365. KLMA 40468 cycle accumulation sec acc kar2p complex
   20 H2O[endoplasmic reticulum] + 20 ATP [endoplasmic reticulum] + KLMA_40468_misf2 [endoplasmic reticulum] => 20 H+[endoplasmic reticulum] + 20 phosphate [endoplasmic reticulum] + 20 ADP [endoplasmic reticulum] + KLMA_40468_misfolding_acc [endoplasmic reticulum]

3366. KLMA_40468_COPII_TransM_ERGL1B_sec_Sec12p_Sar1p_Sec23p_Sec24p_Bet1p_Bos1p_complex Pre budding complex forming for soluble proteins
   H2O[endoplasmic reticulum] + GTP [endoplasmic reticulum] + KLMA_40468 [endoplasmic reticulum] => H+[endoplasmic reticulum] + GDP [endoplasmic reticulum] + phosphate [endoplasmic reticulum] + KLMA_40468_COP_coated [endoplasmic reticulum]

3367. KLMA_40468_COPII_common_ERGLA_Sec12p_Sar1p_Sec23p_Sec24p_Erv29p COPII formation
   KLMA_40468_COP_coated [endoplasmic reticulum] => KLMA 40468 COP coated [cytoplasm]

3368. KLMA_40468_COPII_common_ERGLA_Ypt1p_Uso1p_bug1p_Bet3p_Bet5p_Trs20p_Trs23p_Trs31p_Trs33p COPII fusion
   H2O [cytoplasm] + GTP [cytoplasm] + KLMA 40468 COP coated [cytoplasm] => H+ [cytoplasm] + phosphate [cytoplasm] + GDP [cytoplasm] + KLMA_40468[Golgi] [Golgi]

3369. KLMA_40471_GPI_removal of the unsaturated acyl chain at the sn-2 position of diacylglycerol to form lyso-GPI_Per1p
   H2O[endoplasmic reticulum] + KLMA_40471_GPI_G2 [endoplasmic reticulum] => oleate [endoplasmic reticulum] + KLMA_40471_GPI_G3 [endoplasmic reticulum]

3370. KLMA_40471_GPI_G6_M9_ER demanosylation_s_ERAD3A_sec_Mns1p_complex
   H2O[endoplasmic reticulum] + KLMA_40471_GPI_G6_M9_misf_G1 [endoplasmic reticulum] => D-mannose [endoplasmic reticulum] + KLMA_40471_GPI_G6_M9_misf_G2 [endoplasmic reticulum]

3371. KLMA_40471_GPI_G6_M9_ERNG_FL_NG_Htm1p_Pdi1P complex ER demanosylation
   H2O[endoplasmic reticulum] + KLMA_40471_GPI_G6_M9_misf_G2 [endoplasmic reticulum] => D-mannose [endoplasmic reticulum] + KLMA_40471_GPI_G6_M9_misf_G3 [endoplasmic reticulum]

3372. KLMA 40471 GPI G6 M9 GPImisfoldII
   H2O[endoplasmic reticulum] + KLMA_40471_GPI_G6_M9_misf_G3 [endoplasmic reticulum] => 6-O-2-O-alpha-D-mannosyl-(1-2)-{alpha-D-mannosyl-2-O-((2-aminoethyl)phosphoryl)-(1-2)-alpha-D-mannosyl-(1-6)-2-O-((2-aminoethyl)phosphoryl)-alpha-D-mannosyl-(1-4)-alpha-D-glucosaminyl}-O-inositol-P-ceramide C (C26) [endoplasmic reticulum] + KLMA_40471_GPI_G6_M9_misf_G4 [endoplasmic reticulum]

3373. KLMA 40471 GPI G6 M9 cycle accumulation sec acc kar2p complex
   70 H2O[endoplasmic reticulum] + 70 ATP [endoplasmic reticulum] + KLMA_40471_GPI_G6_M9_misf2 [endoplasmic reticulum] => 70 H+[endoplasmic reticulum] + 70 phosphate [endoplasmic reticulum] + 70 ADP [endoplasmic reticulum] + KLMA_40471_GPI_G6_M9_misfolding_acc [endoplasmic reticulum]

3374. KLMA_40486_OG_M1_ERNG_FLI_NG_Cwh41p_complex ER Glycan trimming I
   H2O[endoplasmic reticulum] + KLMA_40486_OG_M1_G3M9 [endoplasmic reticulum] => D-glucose[endoplasmic reticulum] + KLMA_40486_OG_M1_G2M9 [endoplasmic reticulum]

3375. KLMA_40486_OG_M1_ERNG_FLII_NG_Rot2p_complex ER Glycan trimming II
   H2O[endoplasmic reticulum] + KLMA_40486_OG_M1_G2M9 [endoplasmic reticulum] => D-glucose[endoplasmic reticulum] + KLMA_40486_OG_M1_G1M9 [endoplasmic reticulum]

3376. KLMA_40486_OG_M1_ERNG_FLIII_NG_Rot2p_complex ER Glycan trimming III
   H2O[endoplasmic reticulum] + KLMA_40486_OG_M1_G1M9 [endoplasmic reticulum] => D-glucose[endoplasmic reticulum] + KLMA_40486_OG_M1_M9 [endoplasmic reticulum]

3377. KLMA_40486_OG_M1_ERNG_FLIV_NG_Mns1p_complex ER demanosylation I
   H2O[endoplasmic reticulum] + KLMA_40486_OG_M1_M9 [endoplasmic reticulum] => D-mannose [endoplasmic reticulum] + KLMA_40486_OG_M1_M8 [endoplasmic reticulum]

3378. KLMA_40486_OG_M1_M8_COPII_TransM_ERGL1B_sec_Sec12p_Sar1p_Sec23p_Sec24p_Bet1p_Bos1p_complex Pre budding complex forming for soluble proteins
   H2O[endoplasmic reticulum] + GTP [endoplasmic reticulum] + KLMA_40486_OG_M1_M8 [endoplasmic reticulum] => H+[endoplasmic reticulum] + GDP [endoplasmic reticulum] + phosphate [endoplasmic reticulum] + KLMA_40486_OG_M1_M8_COP_coated [endoplasmic reticulum]

3379. KLMA_40486_OG_M1_M8_COPII_common_ERGLA_Sec12p_Sar1p_Sec23p_Sec24p_Erv29p COPII formation
   KLMA_40486_OG_M1_M8_COP_coated [endoplasmic reticulum] => KLMA 40486 OG M1 M8 COP coated [cytoplasm]

3380. KLMA_40486_OG_M1_M8_COPII_common_ERGLA_Ypt1p_Uso1p_bug1p_Bet3p_Bet5p_Trs20p_Trs23p_Trs31p_Trs33p COPII fusion
   H2O [cytoplasm] + GTP [cytoplasm] + KLMA 40486 OG M1 M8 COP coated [cytoplasm] => H+ [cytoplasm] + phosphate [cytoplasm] + GDP [cytoplasm] + KLMA 40486 OG M1 M8[Golgi] [Golgi]

3381. KLMA 40486 OG M1 M9 ERAD misfold sec Kar2p complex
   19 H2O[endoplasmic reticulum] + 19 ATP [endoplasmic reticulum] + KLMA_40486_OG_M1_M9 [endoplasmic reticulum] => 19 H+[endoplasmic reticulum] + 19 phosphate [endoplasmic reticulum] + 19 ADP [endoplasmic reticulum] + KLMA_40486_OG_M1_M9_misf [endoplasmic reticulum]

3382. KLMA_40486_OG_M1_M9_ER demanosylation_s_ERAD3A_sec_Mns1p_complex
   H2O[endoplasmic reticulum] + KLMA_40486_OG_M1_M9_misf_G1 [endoplasmic reticulum] => D-mannose [endoplasmic reticulum] + KLMA_40486_OG_M1_M9_misf_G2 [endoplasmic reticulum]

3383. KLMA_40486_OG_M1_M9_ERNG_FL_NG_Htm1p_Pdi1P complex ER demanosylation
   H2O[endoplasmic reticulum] + KLMA_40486_OG_M1_M9_misf_G2 [endoplasmic reticulum] => D-mannose [endoplasmic reticulum] + KLMA_40486_OG_M1_M9_misf_G3 [endoplasmic reticulum]

3384. KLMA 40486 OG M1 M9 cycle accumulation sec acc kar2p complex
   190 H2O[endoplasmic reticulum] + 190 ATP [endoplasmic reticulum] + KLMA_40486_OG_M1_M9_misf2 [endoplasmic reticulum] => 190 H+[endoplasmic reticulum] + 190 phosphate [endoplasmic reticulum] + 190 ADP [endoplasmic reticulum] + KLMA_40486_OG_M1_M9_misfolding_acc [endoplasmic reticulum]

3385. KLMA_40491_OG_M1_ERNG_FLI_NG_Cwh41p_complex ER Glycan trimming I
   2 H2O[endoplasmic reticulum] + KLMA_40491_OG_M1_G3M9 [endoplasmic reticulum] => 2 D-glucose[endoplasmic reticulum] + KLMA_40491_OG_M1_G2M9 [endoplasmic reticulum]

3386. KLMA_40491_OG_M1_ERNG_FLII_NG_Rot2p_complex ER Glycan trimming II
   2 H2O[endoplasmic reticulum] + KLMA_40491_OG_M1_G2M9 [endoplasmic reticulum] => 2 D-glucose[endoplasmic reticulum] + KLMA_40491_OG_M1_G1M9 [endoplasmic reticulum]

3387. KLMA_40491_OG_M1_ERNG_FLIII_NG_Rot2p_complex ER Glycan trimming III
   2 H2O[endoplasmic reticulum] + KLMA_40491_OG_M1_G1M9 [endoplasmic reticulum] => 2 D-glucose[endoplasmic reticulum] + KLMA_40491_OG_M1_M9 [endoplasmic reticulum]

3388. KLMA_40491_OG_M1_ERNG_FLIV_NG_Mns1p_complex ER demanosylation I
   2 H2O[endoplasmic reticulum] + KLMA_40491_OG_M1_M9 [endoplasmic reticulum] => 2 D-mannose [endoplasmic reticulum] + KLMA_40491_OG_M1_M8 [endoplasmic reticulum]

3389. KLMA_40491_OG_M1_M8_s_COPII_normal_ERGL1A_sec_Sec12p_Sar1p_Sec23p_Sec24p_Erv29p_Bet1p_Bos1p_complex Pre budding complex forming for soluble proteins
   H2O[endoplasmic reticulum] + GTP [endoplasmic reticulum] + KLMA_40491_OG_M1_M8 [endoplasmic reticulum] => H+[endoplasmic reticulum] + GDP [endoplasmic reticulum] + phosphate [endoplasmic reticulum] + KLMA_40491_OG_M1_M8_COP_coated [endoplasmic reticulum]

3390. KLMA_40491_OG_M1_M8_COPII_common_ERGLA_Sec12p_Sar1p_Sec23p_Sec24p_Erv29p COPII formation
   KLMA_40491_OG_M1_M8_COP_coated [endoplasmic reticulum] => KLMA 40491 OG M1 M8 COP coated [cytoplasm]

Subsystem: Transport